A KEGG organism pathway
Organism: Actinomyces naeslundii (Prokaryotes > Bacteria > Actinomycetota > Actinomyces) (part 4 of 5)
Derived from the reference map by orthology, which does not show that the pathway is active here.

## Further reactions
(S)-1-Pyrroline-5-carboxylate <=> L-Proline. L-Proline + NAD+ <=> (S)-1-Pyrroline-5-carboxylate + NADH + H+ (R01248, EC 1.5.1.2). Catalysed by pyrroline-5-carboxylate reductase: proC.
Phosphatidate <=> CDP-diacylglycerol. CTP + Phosphatidate <=> Diphosphate + CDP-diacylglycerol (R01799, EC 2.7.7.41). Catalysed by phosphatidate cytidylyltransferase: ATCC27039_11970, ATCC27039_12900.
L-Arogenate <=> L-Phenylalanine. L-Arogenate <=> L-Phenylalanine + H2O + CO2 (R00691, EC 4.2.1.51). Catalysed by prephenate dehydratase: pheA.
UDP-2-acetamido-4-dehydro-2,6-dideoxyglucose <=> UDP-2-acetamido-4-amino-2,4,6-trideoxy-D-galactose. UDP-2-acetamido-4-dehydro-2,6-dideoxyglucose + L-Glutamate <=> UDP-2-acetamido-4-amino-2,4,6-trideoxy-D-galactose + 2-Oxoglutarate (R13442, EC 2.6.1.-). Catalysed by UDP-4-amino-4,6-dideoxy-N-acetyl-beta-L-altrosamine / UDP-2-acetamido-4-dehydro-2,6-dideoxyglucose transaminase: ATCC27039_13440.
Betaine aldehyde <=> Betaine. Betaine aldehyde + NAD+ + H2O <=> Betaine + NADH + 2 H+ (R02565, EC 1.2.1.8). Catalysed by betaine-aldehyde dehydrogenase: ATCC27039_01020.
Betaine aldehyde <=> Betaine. Betaine aldehyde + NADP+ + H2O <=> Betaine + NADPH + 2 H+ (R02566, EC 1.2.1.8). Catalysed by betaine-aldehyde dehydrogenase: ATCC27039_01020.
Nitrate <=> Nitrite. Nitrate + Hydroquinone <=> Nitrite + Quinone + H2O (R09497, EC 1.7.5.1). Catalysed by nitrate reductase / nitrite oxidoreductase, alpha subunit: ATCC27039_15580; nitrate reductase / nitrite oxidoreductase, beta subunit: ATCC27039_15590; nitrate reductase gamma subunit: ATCC27039_15610.
Hexadecanoic acid <=> Palmitoyl-CoA. ATP + Hexadecanoic acid + CoA <=> AMP + Palmitoyl-CoA + Diphosphate (R01280, EC 6.2.1.3). Catalysed by long-chain-fatty-acid---CoA ligase: ATCC27039_12480, ATCC27039_12490, ATCC27039_13820, ATCC27039_13830.
Ubiquinone + NADH + H+ => Ubiquinol + NAD+. Ubiquinone + NADH + H+ + 4 H+ <=> Ubiquinol + NAD+ + 4 H+ (R11945, EC 7.1.1.2). Catalysed by NADH-quinone oxidoreductase subunit A: nuoA (ATCC27039_17040); NADH-quinone oxidoreductase subunit B: nuoB (ATCC27039_17030); NADH-quinone oxidoreductase subunit C: nuoC (ATCC27039_17020); NADH-quinone oxidoreductase subunit D: nuoD2 (ATCC27039_17000); NADH-quinone oxidoreductase subunit E: ATCC27039_16990; NADH-quinone oxidoreductase subunit F: nuoF (ATCC27039_16980); NADH-quinone oxidoreductase subunit G: ATCC27039_16970; NADH-quinone oxidoreductase subunit H: nuoH (ATCC27039_16960); NADH-quinone oxidoreductase subunit I: ATCC27039_16950; NADH-quinone oxidoreductase subunit J: ATCC27039_16940; NADH-quinone oxidoreductase subunit K: nuoK (ATCC27039_16930); NADH-quinone oxidoreductase subunit L: nuoL (ATCC27039_16920); NADH-quinone oxidoreductase subunit M: ATCC27039_16910; NADH-quinone oxidoreductase subunit N: nuoN (ATCC27039_16900).
D-Ribose 5-phosphate <=> 5-Phospho-alpha-D-ribose 1-diphosphate. ATP + D-Ribose 5-phosphate <=> AMP + 5-Phospho-alpha-D-ribose 1-diphosphate (R01049, EC 2.7.6.1). Catalysed by ribose-phosphate pyrophosphokinase: prs (ATCC27039_26840).
D-Ribose 5-phosphate + D-Glyceraldehyde 3-phosphate + L-Glutamine <=> Pyridoxal phosphate. D-Ribose 5-phosphate + D-Glyceraldehyde 3-phosphate + L-Glutamine <=> Pyridoxal phosphate + L-Glutamate + 3 H2O + Orthophosphate (R10089, EC 4.3.3.6). Catalysed by pyridoxal 5'-phosphate synthase pdxS subunit: pdxS (ATCC27039_10460); pyridoxal 5'-phosphate synthase pdxT subunit: pdxT (ATCC27039_10440).
2-Oxoadipate <=> Glutaryl-CoA. 2-Oxoadipate + CoA + NAD+ <=> Glutaryl-CoA + CO2 + NADH + H+ (R01933, EC 1.2.1.-). Catalysed by dihydrolipoyl dehydrogenase: pdhD.
Malonyl-[acyl-carrier protein] + Hexadecanoyl-[acp] <=> 3-Oxostearoyl-[acp]. Hexadecanoyl-[acp] + Malonyl-[acyl-carrier protein] <=> 3-Oxostearoyl-[acp] + Acyl-carrier protein + CO2 (R07762, EC 2.3.1.179, 2.3.1.-). Catalysed by 3-oxoacyl-[acyl-carrier-protein] synthase II: ATCC27039_11060; fatty acid synthase, bacteria type: fas.
3-Oxostearoyl-[acp] <=> (3R)-3-Hydroxyoctadecanoyl-[acyl-carrier protein]. 3-Oxostearoyl-[acp] + NADPH + H+ <=> (3R)-3-Hydroxyoctadecanoyl-[acyl-carrier protein] + NADP+ (R07763, EC 1.1.1.100, 2.3.1.-). Catalysed by 3-oxoacyl-[acyl-carrier protein] reductase: ATCC27039_07590, fabG; fatty acid synthase, bacteria type: fas.
(3R)-3-Hydroxyoctadecanoyl-[acyl-carrier protein] <=> (2E)-Octadecenoyl-[acp]. (3R)-3-Hydroxyoctadecanoyl-[acyl-carrier protein] <=> (2E)-Octadecenoyl-[acp] + H2O (R07764, EC 2.3.1.-). Catalysed by fatty acid synthase, bacteria type: fas.
(2E)-Octadecenoyl-[acp] <=> Octadecanoyl-[acyl-carrier protein]. (2E)-Octadecenoyl-[acp] + NADH + H+ <=> Octadecanoyl-[acyl-carrier protein] + NAD+ (R07765, EC 2.3.1.-). Catalysed by fatty acid synthase, bacteria type: fas.
CoA <=> Acyl-carrier protein. CoA + Apo-[acyl-carrier protein] <=> Adenosine 3',5'-bisphosphate + Acyl-carrier protein (R01625, EC 2.7.8.7). Catalysed by holo-[acyl-carrier protein] synthase: acpS_1 (ATCC27039_02170), acpS_2 (ATCC27039_09680).
Hexadecanoyl-[acp] <=> Palmitoyl-CoA. Hexadecanoyl-[acp] + CoA <=> Palmitoyl-CoA + Acyl-carrier protein (R10700, EC 2.3.1.-). Catalysed by fatty acid synthase, bacteria type: fas.
3-Oxopropanoate <=> beta-Alanine. beta-Alanine + 2-Oxoglutarate <=> 3-Oxopropanoate + L-Glutamate (R00908, EC 2.6.1.19). Catalysed by 4-aminobutyrate aminotransferase / (S)-3-amino-2-methylpropionate transaminase / 5-aminovalerate transaminase: gabT.
Propanoyl-CoA <=> Propanoyl phosphate. Propanoyl-CoA + Orthophosphate <=> Propanoyl phosphate + CoA (R00921, EC 2.3.1.8). Catalysed by phosphate acetyltransferase: pta.
Fumarate <=> L-Aspartate. L-Aspartate <=> Fumarate + Ammonia (R00490, EC 4.3.1.1). Catalysed by aspartate ammonia-lyase: aspA (ATCC27039_11030).
L-Glutamate <=> L-Glutamine. L-Glutamine + H2O <=> L-Glutamate + Ammonia (R00256, EC 3.5.1.2, 6.3.5.5). Catalysed by carbamoyl-phosphate synthase large subunit: carB; carbamoyl-phosphate synthase small subunit: carA; phosphoribosylformylglycinamidine synthase subunit PurQ / glutaminase: purL_2.
L-Glutamate <=> D-Glutamate (R00260, EC 5.1.1.3). Catalysed by glutamate racemase: murI (ATCC27039_05080).
L-Glutamate <=> (S)-1-Pyrroline-5-carboxylate. (S)-1-Pyrroline-5-carboxylate + NAD+ + 2 H2O <=> L-Glutamate + NADH + H+ (R00707, EC 1.2.1.88). Catalysed by RHH-type transcriptional regulator, proline utilization regulon repressor / proline dehydrogenase / delta 1-pyrroline-5-carboxylate dehydrogenase: ATCC27039_07400.
2-Oxoglutarate <=> L-Glutamate. L-Glutamate + NAD+ + H2O <=> 2-Oxoglutarate + Ammonia + NADH + H+ (R00243, EC 1.4.1.3). Catalysed by glutamate dehydrogenase (NAD(P)+): ATCC27039_00980.
(4R)-4-Hydroxy-2-oxoglutarate <=> L-erythro-4-Hydroxyglutamate. L-erythro-4-Hydroxyglutamate + 2-Oxoglutarate <=> (4R)-4-Hydroxy-2-oxoglutarate + L-Glutamate (R05052, EC 2.6.1.1). Catalysed by aspartate aminotransferase: ATCC27039_01510.
L-erythro-4-Hydroxyglutamate <=> L-1-Pyrroline-3-hydroxy-5-carboxylate. L-1-Pyrroline-3-hydroxy-5-carboxylate + NAD+ + 2 H2O <=> L-erythro-4-Hydroxyglutamate + NADH + H+ (R04444, EC 1.2.1.88). Catalysed by RHH-type transcriptional regulator, proline utilization regulon repressor / proline dehydrogenase / delta 1-pyrroline-5-carboxylate dehydrogenase: ATCC27039_07400.
L-erythro-4-Hydroxyglutamate <=> L-1-Pyrroline-3-hydroxy-5-carboxylate. L-1-Pyrroline-3-hydroxy-5-carboxylate + NADP+ + 2 H2O <=> L-erythro-4-Hydroxyglutamate + NADPH + H+ (R04445, EC 1.2.1.88). Catalysed by RHH-type transcriptional regulator, proline utilization regulon repressor / proline dehydrogenase / delta 1-pyrroline-5-carboxylate dehydrogenase: ATCC27039_07400.
L-erythro-4-Hydroxyglutamate <=> L-4-Hydroxyglutamate semialdehyde. L-erythro-4-Hydroxyglutamate + NADH + H+ <=> L-4-Hydroxyglutamate semialdehyde + NAD+ + H2O (R05051, EC 1.2.1.88). Catalysed by RHH-type transcriptional regulator, proline utilization regulon repressor / proline dehydrogenase / delta 1-pyrroline-5-carboxylate dehydrogenase: ATCC27039_07400.
Pyridoxine <=> Pyridoxine phosphate. ATP + Pyridoxine <=> ADP + Pyridoxine phosphate (R01909, EC 2.7.1.35). Catalysed by pyridoxine kinase: ATCC27039_23110.
Ammonia <=> Carbamoyl phosphate. ATP + Ammonia + HCO3- <=> ADP + Carbamoyl phosphate + H2O (R00150, EC 2.7.2.2). Catalysed by carbamate kinase: arcC (ATCC27039_09780).
Acetate <=> Acetyl adenylate. ATP + Acetate <=> Diphosphate + Acetyl adenylate (R00316, EC 6.2.1.1). Catalysed by acetyl-CoA synthetase: ATCC27039_18400.
Acetyl adenylate <=> Acetyl-CoA. Acetyl adenylate + CoA <=> AMP + Acetyl-CoA (R00236, EC 6.2.1.1). Catalysed by acetyl-CoA synthetase: ATCC27039_18400.
Acetyl phosphate <=> Acetate. Acetyl phosphate + H2O <=> Acetate + Orthophosphate (R00317, EC 3.6.1.7). Catalysed by acylphosphatase: acyP (ATCC27039_03640).
Pyruvate <=> Acetyl-CoA. Pyruvate + CoA + NAD+ <=> Acetyl-CoA + CO2 + NADH + H+ (R00209, EC 1.2.1.104). Catalysed by pyruvate dehydrogenase E1 component: aceE (ATCC27039_11010); dihydrolipoyl dehydrogenase: pdhD; pyruvate dehydrogenase E2 component (dihydrolipoyllysine-residue acetyltransferase): ATCC27039_10710.
Pyruvate <=> Acetyl-CoA. Acetyl-CoA + Formate <=> CoA + Pyruvate (R00212, EC 2.3.1.54). Catalysed by formate C-acetyltransferase: pfl (ATCC27039_10640).
Pyruvate <=> (S)-Lactate. (S)-Lactate + NAD+ <=> Pyruvate + NADH + H+ (R00703, EC 1.1.1.27). Catalysed by L-lactate dehydrogenase: ldh (ATCC27039_06040).
Pyruvate <=> L-Cysteine. L-Cysteine + H2O <=> Hydrogen sulfide + Pyruvate + Ammonia (R00782, EC 4.4.1.13). Catalysed by cysteine-S-conjugate beta-lyase: ATCC27039_05650, ATCC27039_22410.
L-Cystine <=> Thiocysteine. L-Cystine + H2O <=> Pyruvate + Ammonia + Thiocysteine (R02408, EC 4.4.1.13). Catalysed by cysteine-S-conjugate beta-lyase: ATCC27039_05650, ATCC27039_22410.
L-Cysteate <=> 3-Sulfopyruvate. L-Cysteate + 2-Oxoglutarate <=> 3-Sulfopyruvate + L-Glutamate (R02433, EC 2.6.1.1). Catalysed by aspartate aminotransferase: ATCC27039_01510.
D-Alanine <=> D-Alanyl-D-alanine. ATP + 2 D-Alanine <=> ADP + Orthophosphate + D-Alanyl-D-alanine (R01150, EC 6.3.2.4). Catalysed by D-alanine-D-alanine ligase: ddl (ATCC27039_06170), ddlA (ATCC27039_23640).
Pyruvate <=> Acetate. Pyruvate + Ubiquinone + H2O <=> Acetate + Ubiquinol + CO2 (R03145, EC 1.2.5.1). Catalysed by pyruvate dehydrogenase (quinone): poxB (ATCC27039_08410).
3-Sulfinylpyruvate <=> 3-Sulfino-L-alanine. 3-Sulfino-L-alanine + 2-Oxoglutarate <=> 3-Sulfinylpyruvate + L-Glutamate (R02619, EC 2.6.1.1). Catalysed by aspartate aminotransferase: ATCC27039_01510.
L-Cysteine + [Enzyme]-cysteine <=> [Enzyme]-S-sulfanylcysteine. [Enzyme]-cysteine + L-Cysteine <=> [Enzyme]-S-sulfanylcysteine + L-Alanine (R07460, EC 2.8.1.7). Catalysed by cysteine desulfurase: ATCC27039_14580.
Mercaptopyruvate <=> L-Cysteine. L-Cysteine + 2-Oxoglutarate <=> Mercaptopyruvate + Glutamate (R00896, EC 2.6.1.1). Catalysed by aspartate aminotransferase: ATCC27039_01510.
Oxaloacetate <=> Phosphoenolpyruvate. Diphosphate + Oxaloacetate <=> Orthophosphate + Phosphoenolpyruvate + CO2 (R00346, EC 4.1.1.38). Catalysed by phosphoenolpyruvate carboxykinase (diphosphate): ATCC27039_23250.
Phosphoenolpyruvate <=> Pyruvate. Nucleoside triphosphate + Pyruvate <=> NDP + Phosphoenolpyruvate (R02320, EC 2.7.1.40). Catalysed by pyruvate kinase: ATCC27039_08650.
2-Oxoglutarate <=> Succinyl-CoA. 2-Oxoglutarate + CoA + NAD+ <=> Succinyl-CoA + CO2 + NADH + H+ (R08549, EC 1.2.1.105). Catalysed by dihydrolipoyl dehydrogenase: pdhD; multifunctional 2-oxoglutarate metabolism enzyme: kgd.
D-Glutamate <=> D-Glutamine. D-Glutamine + H2O <=> D-Glutamate + Ammonia (R01579, EC 3.5.1.2). Catalysed by phosphoribosylformylglycinamidine synthase subunit PurQ / glutaminase: purL_2.
(S)-3-Hydroxyisobutyrate <=> (S)-Methylmalonate semialdehyde. (S)-3-Hydroxyisobutyrate + NAD+ <=> (S)-Methylmalonate semialdehyde + NADH + H+ (R05066, EC 1.1.1.31). Catalysed by 3-hydroxyisobutyrate dehydrogenase: ATCC27039_26320.
(S)-Methylmalonate semialdehyde <=> Propanoyl-CoA. (S)-Methylmalonate semialdehyde + CoA + NAD+ <=> Propanoyl-CoA + CO2 + NADH + H+ (R00935, EC 1.2.1.27). Catalysed by malonate-semialdehyde dehydrogenase (acetylating) / methylmalonate-semialdehyde dehydrogenase: mmsA.
(S)-Methylmalonate semialdehyde <=> L-3-Aminoisobutanoate. L-3-Aminoisobutanoate + 2-Oxoglutarate <=> (S)-Methylmalonate semialdehyde + L-Glutamate (R04188, EC 2.6.1.22). Catalysed by 4-aminobutyrate aminotransferase / (S)-3-amino-2-methylpropionate transaminase / 5-aminovalerate transaminase: gabT.
Mandelonitrile <=> Prunasin. Prunasin + H2O <=> Mandelonitrile + D-Glucose (R02558, EC 3.2.1.21). Catalysed by beta-glucosidase: ATCC27039_03080.
Prunasin <=> Amygdalin. Prunasin + D-Glucose <=> Amygdalin + H2O (R02985, EC 3.2.1.21). Catalysed by beta-glucosidase: ATCC27039_03080.
Quercetin <=> Isoquercitrin. Isoquercitrin + H2O <=> Quercetin + beta-D-Glucose (R13065, EC 3.2.1.21). Catalysed by beta-glucosidase: ATCC27039_03080.
Itaconate <=> Itaconyl-CoA. ATP + Itaconate + CoA <=> ADP + Orthophosphate + Itaconyl-CoA (R02404, EC 6.2.1.5). Catalysed by succinyl-CoA synthetase alpha subunit: ATCC27039_14960; succinyl-CoA synthetase beta subunit: sucC.
2-Deoxy-5-keto-D-gluconic acid 6-phosphate <=> 2-Deoxy-5-keto-D-gluconic acid. 2-Deoxy-5-keto-D-gluconic acid + ATP <=> 2-Deoxy-5-keto-D-gluconic acid 6-phosphate + ADP (R05661, EC 2.7.1.92). Catalysed by 5-dehydro-2-deoxygluconokinase: ATCC27039_02720.
D-Fructose 6-phosphate <=> D-Fructose 1,6-bisphosphate. Diphosphate + D-Fructose 6-phosphate <=> Orthophosphate + D-Fructose 1,6-bisphosphate (R00764, EC 2.7.1.90). Catalysed by diphosphate-dependent phosphofructokinase: pfp (ATCC27039_07800); ATP-dependent phosphofructokinase / diphosphate-dependent phosphofructokinase: pfkA.
GTP <=> Guanosine 3'-diphosphate 5'-triphosphate. ATP + GTP <=> AMP + Guanosine 3'-diphosphate 5'-triphosphate (R00429, EC 2.7.6.5). Catalysed by GTP diphosphokinase / guanosine-3',5'-bis(diphosphate) 3'-diphosphatase: relA (ATCC27039_10350).
Guanosine 3'-diphosphate 5'-triphosphate <=> Guanosine 3',5'-bis(diphosphate). Guanosine 3'-diphosphate 5'-triphosphate + H2O <=> Guanosine 3',5'-bis(diphosphate) + Orthophosphate (R03409, EC 3.6.1.11, 3.6.1.40). Catalysed by exopolyphosphatase / guanosine-5'-triphosphate,3'-diphosphate pyrophosphatase: ATCC27039_26940.
Guanosine 3',5'-bis(diphosphate) <=> GDP. Guanosine 3',5'-bis(diphosphate) + H2O <=> GDP + Diphosphate (R00336, EC 3.1.7.2). Catalysed by GTP diphosphokinase / guanosine-3',5'-bis(diphosphate) 3'-diphosphatase: relA.
GDP <=> GTP. GTP + Pyruvate <=> GDP + Phosphoenolpyruvate (R00430, EC 2.7.1.40). Catalysed by pyruvate kinase: ATCC27039_08650.
GTP <=> 3',5'-Cyclic GMP. GTP <=> 3',5'-Cyclic GMP + Diphosphate (R00434, EC 4.6.1.1). Catalysed by adenylate cyclase: ATCC27039_16710.
Guanine <=> GMP. GMP + Diphosphate <=> Guanine + 5-Phospho-alpha-D-ribose 1-diphosphate (R01229, EC 2.4.2.8). Catalysed by hypoxanthine phosphoribosyltransferase: ATCC27039_00630.
Xanthine <=> Xanthosine 5'-phosphate. Xanthosine 5'-phosphate + Diphosphate <=> Xanthine + 5-Phospho-alpha-D-ribose 1-diphosphate (R02142, EC 2.4.2.8). Catalysed by hypoxanthine phosphoribosyltransferase: ATCC27039_00630.
Xanthosine 5'-phosphate <=> Xanthosine. Xanthosine 5'-phosphate + H2O <=> Xanthosine + Orthophosphate (R02719, EC 3.1.3.5). Catalysed by 5'-nucleotidase: ATCC27039_18680.
Xanthosine <=> Xanthine. Xanthosine + Orthophosphate <=> Xanthine + alpha-D-Ribose 1-phosphate (R02297, EC 2.4.2.1). Catalysed by purine-nucleoside phosphorylase: punA, ATCC27039_21500; purine-nucleoside phosphorylase: deoD.
dGTP <=> dGMP. dGTP + H2O <=> dGMP + Diphosphate (R01855, EC 3.6.1.-). Catalysed by XTP/dITP diphosphohydrolase: ATCC27039_05120.
dGTP <=> Deoxyguanosine. dGTP + H2O <=> Deoxyguanosine + Triphosphate (R01856, EC 3.1.5.1). Catalysed by dGTPase: dgt (ATCC27039_11110).
Deoxyguanosine <=> dGMP. dGMP + H2O <=> Deoxyguanosine + Orthophosphate (R01968, EC 3.1.3.5). Catalysed by 5'-nucleotidase: ATCC27039_18680.
Deoxyguanosine <=> Guanine. Deoxyguanosine + Orthophosphate <=> Guanine + 2-Deoxy-D-ribose 1-phosphate (R01969, EC 2.4.2.1). Catalysed by purine-nucleoside phosphorylase: punA, ATCC27039_21500; purine-nucleoside phosphorylase: deoD.
GTP <=> dGTP. GTP + Formate <=> dGTP + CO2 + H2O (R11633, EC 1.1.98.6). Catalysed by ribonucleoside-triphosphate reductase (formate): ATCC27039_24860.
Dihydrofolate <=> Folate. Dihydrofolate + NAD+ <=> Folate + NADH + H+ (R02235, EC 1.5.1.3). Catalysed by dihydrofolate reductase: ATCC27039_04260.
Folate <=> Tetrahydrofolate. Tetrahydrofolate + 2 NAD+ <=> Folate + 2 NADH + 2 H+ (R00937, EC 1.5.1.3). Catalysed by dihydrofolate reductase: ATCC27039_04260.
Tetrahydrofolate <=> 10-Formyltetrahydrofolate. 10-Formyltetrahydrofolate + H2O <=> Formate + Tetrahydrofolate (R00944, EC 3.5.1.10). Catalysed by formyltetrahydrofolate deformylase: purU (ATCC27039_03430).
Folinic acid <=> 5,10-Methenyltetrahydrofolate. ATP + Folinic acid + H+ <=> ADP + Orthophosphate + 5,10-Methenyltetrahydrofolate (R02301, EC 6.3.3.2). Catalysed by 5-formyltetrahydrofolate cyclo-ligase: ATCC27039_26160.
Tetrahydrofolate <=> 10-Formyltetrahydrofolate. L-Methionyl-tRNA + 10-Formyltetrahydrofolate <=> Tetrahydrofolate + N-Formylmethionyl-tRNA (R03940, EC 2.1.2.9). Catalysed by methionyl-tRNA formyltransferase: fmt (ATCC27039_09740).
Folate <=> Tetrahydrofolate. Tetrahydrofolate + 2 NADP+ <=> Folate + 2 NADPH + 2 H+ (R00940, EC 1.5.1.3). Catalysed by dihydrofolate reductase: ATCC27039_04260.
Dihydrofolate <=> Folate. Dihydrofolate + NADP+ <=> Folate + NADPH + H+ (R02236, EC 1.5.1.3). Catalysed by dihydrofolate reductase: ATCC27039_04260.
L-Methionine <=> Methanethiol. O-Acetyl-L-homoserine + Methanethiol <=> L-Methionine + Acetate (R00651, EC 2.5.1.49). Catalysed by O-acetylhomoserine (thiol)-lyase: ATCC27039_00570.
Adenylyl sulfate <=> P1,P4-Bis(5'-adenosyl)tetraphosphate. Adenylyl sulfate + ATP <=> Sulfate + P1,P4-Bis(5'-adenosyl)tetraphosphate (R01618, EC 2.7.7.53). Catalysed by ATP adenylyltransferase: ATCC27039_10520.
Adenosine <=> Adenine. Adenosine + Orthophosphate <=> Adenine + alpha-D-Ribose 1-phosphate (R01561, EC 2.4.2.1). Catalysed by purine-nucleoside phosphorylase: punA, ATCC27039_21500; purine-nucleoside phosphorylase: deoD.
AMP <=> Adenine. AMP + Diphosphate <=> Adenine + 5-Phospho-alpha-D-ribose 1-diphosphate (R00190, EC 2.4.2.7). Catalysed by adenine phosphoribosyltransferase: apt (ATCC27039_10360).
P1,P4-Bis(5'-adenosyl)tetraphosphate <=> ADP. ADP + ATP <=> Orthophosphate + P1,P4-Bis(5'-adenosyl)tetraphosphate (R00126, EC 2.7.7.53). Catalysed by ATP adenylyltransferase: ATCC27039_10520.
ATP <=> 3',5'-Cyclic AMP. ATP <=> 3',5'-Cyclic AMP + Diphosphate (R00089, EC 4.6.1.1). Catalysed by adenylate cyclase: ATCC27039_16710.
dATP <=> dADP. dATP + Pyruvate <=> dADP + Phosphoenolpyruvate (R01138, EC 2.7.1.40). Catalysed by pyruvate kinase: ATCC27039_08650.
dADP <=> dAMP. ATP + dAMP <=> ADP + dADP (R01547, EC 2.7.4.3). Catalysed by adenylate kinase: adk.
dAMP <=> Deoxyadenosine. dAMP + H2O <=> Deoxyadenosine + Orthophosphate (R02088, EC 3.1.3.5). Catalysed by 5'-nucleotidase: ATCC27039_18680.
Deoxyadenosine <=> Deoxyinosine. Deoxyadenosine + H2O <=> Deoxyinosine + Ammonia (R02556, EC 3.5.4.4). Catalysed by adenosine deaminase: ATCC27039_01470.
Deoxyadenosine <=> Adenine. Deoxyadenosine + Orthophosphate <=> Adenine + 2-Deoxy-D-ribose 1-phosphate (R02557, EC 2.4.2.1). Catalysed by purine-nucleoside phosphorylase: punA, ATCC27039_21500; purine-nucleoside phosphorylase: deoD.
ATP <=> dATP. ATP + Formate <=> dATP + CO2 + H2O (R11634, EC 1.1.98.6). Catalysed by ribonucleoside-triphosphate reductase (formate): ATCC27039_24860.
Methanesulfonic acid <=> Sulfite. Methanesulfonic acid + Reduced FMN + Oxygen <=> FMN + Sulfite + H2O + Formaldehyde (R10206, EC 1.14.14.34, 1.14.14.5). Catalysed by FMN reductase: ATCC27039_15200.
1-(5'-Phosphoribosyl)-5-amino-4-imidazolecarboxamide <=> 5-Amino-4-imidazolecarboxyamide. 1-(5'-Phosphoribosyl)-5-amino-4-imidazolecarboxamide + Diphosphate <=> 5-Amino-4-imidazolecarboxyamide + 5-Phospho-alpha-D-ribose 1-diphosphate (R04378, EC 2.4.2.7). Catalysed by adenine phosphoribosyltransferase: apt.
Hypoxanthine <=> Deoxyinosine. Deoxyinosine + Orthophosphate <=> Hypoxanthine + 2-Deoxy-D-ribose 1-phosphate (R02748, EC 2.4.2.1). Catalysed by purine-nucleoside phosphorylase: punA, ATCC27039_21500; purine-nucleoside phosphorylase: deoD.
IMP <=> Hypoxanthine. IMP + Diphosphate <=> Hypoxanthine + 5-Phospho-alpha-D-ribose 1-diphosphate (R01132, EC 2.4.2.8). Catalysed by hypoxanthine phosphoribosyltransferase: ATCC27039_00630.
Dimethylallyl diphosphate <=> tRNA containing 6-isopentenyladenosine. Dimethylallyl diphosphate + tRNA adenine <=> Diphosphate + tRNA containing 6-isopentenyladenosine (R01122, EC 2.5.1.75). Catalysed by tRNA dimethylallyltransferase: miaA (ATCC27039_05950).
2-Oxobutanoate <=> Propanoyl-CoA. 2-Oxobutanoate + CoA <=> Propanoyl-CoA + Formate (R06987, EC 2.3.1.54). Catalysed by formate C-acetyltransferase: pfl.
D-Fructose <=> D-Fructose 6-phosphate. ATP + D-Fructose <=> ADP + D-Fructose 6-phosphate (R00760, EC 2.7.1.4). Catalysed by fructokinase: ATCC27039_18320.
D-Fructose 1-phosphate <=> Glycerone phosphate. D-Fructose 1-phosphate <=> Glycerone phosphate + D-Glyceraldehyde (R02568, EC 4.1.2.13). Catalysed by fructose-bisphosphate aldolase, class II: fba.
D-Fructose 1-phosphate <=> D-Fructose 1,6-bisphosphate. ATP + D-Fructose 1-phosphate <=> ADP + D-Fructose 1,6-bisphosphate (R13203, EC 2.7.1.56). Catalysed by 1-phosphofructokinase: ATCC27039_18660.
D-Mannose <=> D-Mannose 6-phosphate. Protein N(pi)-phospho-L-histidine + D-Mannose <=> Protein histidine + D-Mannose 6-phosphate (R02630, EC 2.7.1.191). Catalysed by mannose PTS system EIIA component: ATCC27039_25510; mannose PTS system EIIC component: manY (ATCC27039_25530); mannose PTS system EIID component: manZ (ATCC27039_25540).
D-Fructose <=> D-Fructose 1-phosphate. Protein N(pi)-phospho-L-histidine + D-Fructose <=> Protein histidine + D-Fructose 1-phosphate (R03232, EC 2.7.1.202). Catalysed by fructose PTS system EIIBC or EIIC component: ATCC27039_18650.
alpha-D-Glucose <=> beta-D-Glucose (R01602, EC 5.1.3.3). Catalysed by aldose 1-epimerase: yihR.
beta-D-Glucose <=> beta-D-Glucose 6-phosphate. ATP + beta-D-Glucose <=> ADP + beta-D-Glucose 6-phosphate (R01600, EC 2.7.1.2). Catalysed by glucokinase: ATCC27039_04970, ATCC27039_24060.
beta-D-Glucose <=> beta-D-Glucose 6-phosphate. Polyphosphate + beta-D-Glucose <=> Polyphosphate + beta-D-Glucose 6-phosphate (R02187, EC 2.7.1.63). Catalysed by polyphosphate glucokinase: ATCC27039_02020, ppgK.
alpha-D-Glucose <=> Dextrin. Dextrin + H2O <=> D-Glucose + Dextrin (R01791, EC 3.2.1.10). Catalysed by oligo-1,6-glucosidase: ATCC27039_15050.
alpha-D-Glucose 6-phosphate <=> alpha-D-Glucose. Protein N(pi)-phospho-L-histidine + D-Glucose <=> Protein histidine + alpha-D-Glucose 6-phosphate (R02738, EC 2.7.1.199). Catalysed by sugar PTS system EIIA component: nagE (ATCC27039_14070).
CTP <=> CMP. CTP + H2O <=> CMP + Diphosphate (R00515, EC 3.6.1.-). Catalysed by nucleoside triphosphate pyrophosphatase: ATCC27039_16730.
CMP <=> Cytidine. CMP + H2O <=> Cytidine + Orthophosphate (R00511, EC 3.1.3.5). Catalysed by 5'-nucleotidase: ATCC27039_18680.
Cytidine <=> Uridine. Cytidine + H2O <=> Uridine + Ammonia (R01878, EC 3.5.4.5). Catalysed by cytidine deaminase: ATCC27039_03790, ATCC27039_08660.
dCTP <=> dUTP. dCTP + H2O <=> dUTP + Ammonia (R02325, EC 3.5.4.13). Catalysed by dCTP deaminase: dcd (ATCC27039_19300).
dUDP <=> dUMP. ATP + dUMP <=> ADP + dUDP (R02098, EC 2.7.4.9). Catalysed by dTMP kinase: ATCC27039_19850.
dUTP <=> UTP. UTP + Formate <=> dUTP + CO2 + H2O (R11635, EC 1.1.98.6). Catalysed by ribonucleoside-triphosphate reductase (formate): ATCC27039_24860.
CTP <=> dCTP. CTP + Formate <=> dCTP + CO2 + H2O (R11636, EC 1.1.98.6). Catalysed by ribonucleoside-triphosphate reductase (formate): ATCC27039_24860.
L-Serine <=> Dehydroalanine. L-Serine <=> Dehydroalanine + H2O (R00590, EC 4.3.1.17). Catalysed by L-serine dehydratase: sdaA.
L-Serine <=> 5,10-Methylenetetrahydromethanopterin. L-Serine + 5,6,7,8-Tetrahydromethanopterin <=> 5,10-Methylenetetrahydromethanopterin + Glycine + H2O (R09099, EC 2.1.2.1). Catalysed by glycine hydroxymethyltransferase: glyA.
Chitobiose <=> N-Acetyl-D-glucosamine. Chitobiose + H2O <=> 2 N-Acetyl-D-glucosamine (R00022, EC 3.2.1.52). Catalysed by beta-N-acetylhexosaminidase: yejJ (ATCC27039_18420).
Uroporphyrinogen I <=> Coproporphyrinogen I. Uroporphyrinogen I <=> Coproporphyrinogen I + 4 CO2 (R04972, EC 4.1.1.37). Catalysed by uroporphyrinogen decarboxylase: ATCC27039_20570.
Hydroxyproline <=> L-1-Pyrroline-3-hydroxy-5-carboxylate. Hydroxyproline + NAD+ <=> L-1-Pyrroline-3-hydroxy-5-carboxylate + NADH + H+ (R03291, EC 1.5.1.2). Catalysed by pyrroline-5-carboxylate reductase: proC.
Hydroxyproline <=> L-1-Pyrroline-3-hydroxy-5-carboxylate. Hydroxyproline + NADP+ <=> L-1-Pyrroline-3-hydroxy-5-carboxylate + NADPH + H+ (R03293, EC 1.5.1.2). Catalysed by pyrroline-5-carboxylate reductase: proC.
alpha-D-Ribose 1-phosphate <=> D-Ribose 5-phosphate (R01057, EC 5.4.2.2). Catalysed by phosphoglucomutase: ATCC27039_22110.
UMP <=> UTP. UTP + H2O <=> UMP + Diphosphate (R00662, EC 3.6.1.-). Catalysed by nucleoside triphosphate pyrophosphatase: ATCC27039_16730.
UMP <=> Uridine. UMP + H2O <=> Uridine + Orthophosphate (R00963, EC 3.1.3.5). Catalysed by 5'-nucleotidase: ATCC27039_18680.
UMP <=> Uracil. UMP + Diphosphate <=> Uracil + 5-Phospho-alpha-D-ribose 1-diphosphate (R00966, EC 2.4.2.9). Catalysed by uracil phosphoribosyltransferase: upp (ATCC27039_21650); pyrimidine operon attenuation protein / uracil phosphoribosyltransferase: pyrR (ATCC27039_09940).
Thiamin diphosphate <=> Thiamin monophosphate. Thiamin diphosphate + H2O <=> Thiamin monophosphate + Orthophosphate (R00615, EC 3.6.1.-). Catalysed by ribosome biogenesis GTPase / thiamine phosphate phosphatase: rsgA.
Thiamin diphosphate <=> Thiamin triphosphate. Thiamin diphosphate + ADP <=> Thiamin triphosphate + AMP (R11319, EC 2.7.4.3). Catalysed by adenylate kinase: adk.
Inositol 1-phosphate <=> myo-Inositol. Inositol 1-phosphate + H2O <=> myo-Inositol + Orthophosphate (R01185, EC 3.1.3.25). Catalysed by myo-inositol-1(or 4)-monophosphatase: ATCC27039_24120.
myo-Inositol <=> 2,4,6/3,5-Pentahydroxycyclohexanone. myo-Inositol + NAD+ <=> 2,4,6/3,5-Pentahydroxycyclohexanone + NADH + H+ (R01183, EC 1.1.1.18). Catalysed by myo-inositol 2-dehydrogenase / D-chiro-inositol 1-dehydrogenase: ATCC27039_02690, iolG (ATCC27039_02790).
2,4,6/3,5-Pentahydroxycyclohexanone <=> 3D-3,5/4-Trihydroxycyclohexane-1,2-dione. 2,4,6/3,5-Pentahydroxycyclohexanone <=> 3D-3,5/4-Trihydroxycyclohexane-1,2-dione + H2O (R02782, EC 4.2.1.44). Catalysed by inosose dehydratase: iolE (ATCC27039_02640), ATCC27039_02780.
3D-3,5/4-Trihydroxycyclohexane-1,2-dione <=> 5-Deoxy-D-glucuronate. 3D-3,5/4-Trihydroxycyclohexane-1,2-dione + H2O <=> 5-Deoxy-D-glucuronate (R08603, EC 3.7.1.22). Catalysed by 3D-(3,5/4)-trihydroxycyclohexane-1,2-dione acylhydrolase (decyclizing): ATCC27039_02750.
5-Deoxy-D-glucuronate <=> 2-Deoxy-5-keto-D-gluconic acid (R08503, EC 5.3.1.30). Catalysed by 5-deoxy-glucuronate isomerase: ATCC27039_02740.
1-Phosphatidyl-D-myo-inositol <=> Phosphatidyl-myo-inositol monomannoside. GDP-D-mannose + 1-Phosphatidyl-D-myo-inositol <=> GDP + Phosphatidyl-myo-inositol monomannoside (R12038, EC 2.4.1.345). Catalysed by phosphatidyl-myo-inositol alpha-mannosyltransferase: ATCC27039_10490.
Menaquinone <=> Menaquinol. Menaquinone + H+ + NADH <=> Menaquinol + NAD+ (R02964, EC 1.6.5.2). Catalysed by NAD(P)H dehydrogenase (quinone): ATCC27039_09960, ATCC27039_24510.
2-Polyprenyl-6-methoxy-1,4-benzoquinone <=> 2-Polyprenyl-3-methyl-6-methoxy-1,4-benzoquinone. 2-Polyprenyl-6-methoxy-1,4-benzoquinone + S-Adenosyl-L-methionine <=> 2-Polyprenyl-3-methyl-6-methoxy-1,4-benzoquinone + S-Adenosyl-L-homocysteine (R08774). Catalysed by demethylmenaquinone methyltransferase / 2-methoxy-6-polyprenyl-1,4-benzoquinol methylase: menG.
Links Ubiquinol and Ubiquinone. 2 Ubiquinol + Oxygen + 4 H+ <=> 2 Ubiquinone + 2 H2O + 4 H+ (R11325, EC 7.1.1.7). Catalysed by cytochrome bd ubiquinol oxidase subunit I: ATCC27039_06450; cytochrome bd ubiquinol oxidase subunit II: ATCC27039_06440.
L-Homocysteine <=> L-Methionine. S-Methyl-L-methionine + L-Homocysteine <=> 2 L-Methionine (R11063, EC 2.1.1.10). Catalysed by homocysteine S-methyltransferase: metH (ATCC27039_05560).
meso-2,6-Diaminoheptanedioate <=> UDP-N-acetylmuramoyl-L-alanyl-gamma-D-glutamyl-meso-2,6-diaminopimelate. ATP + UDP-N-acetylmuramoyl-L-alanyl-D-glutamate + meso-2,6-Diaminoheptanedioate <=> ADP + Orthophosphate + UDP-N-acetylmuramoyl-L-alanyl-gamma-D-glutamyl-meso-2,6-diaminopimelate (R02788, EC 6.3.2.13). Catalysed by UDP-N-acetylmuramoyl-L-alanyl-D-glutamate--2,6-diaminopimelate ligase: murE (ATCC27039_12380).
UDP-N-acetylmuramoyl-L-alanyl-gamma-D-glutamyl-meso-2,6-diaminopimelate <=> UDP-N-acetylmuramoyl-L-alanyl-D-glutamyl-6-carboxy-L-lysyl-D-alanyl-D-alanine. ATP + UDP-N-acetylmuramoyl-L-alanyl-gamma-D-glutamyl-meso-2,6-diaminopimelate + D-Alanyl-D-alanine <=> ADP + Orthophosphate + UDP-N-acetylmuramoyl-L-alanyl-D-glutamyl-6-carboxy-L-lysyl-D-alanyl-D-alanine (R04617, EC 6.3.2.10). Catalysed by UDP-N-acetylmuramoyl-tripeptide--D-alanyl-D-alanine ligase: murF (ATCC27039_12370).
UDP-N-acetylmuramoyl-L-alanyl-D-glutamyl-6-carboxy-L-lysyl-D-alanyl-D-alanine <=> Undecaprenyl-diphospho-N-acetylmuramoyl-L-alanyl-D-glutamyl-meso-2,6-diaminopimeloyl-D-alanyl-D-alanine. UDP-N-acetylmuramoyl-L-alanyl-D-glutamyl-6-carboxy-L-lysyl-D-alanyl-D-alanine + di-trans,poly-cis-Undecaprenyl phosphate <=> UMP + Undecaprenyl-diphospho-N-acetylmuramoyl-L-alanyl-D-glutamyl-meso-2,6-diaminopimeloyl-D-alanyl-D-alanine (R05630, EC 2.7.8.13). Catalysed by phospho-N-acetylmuramoyl-pentapeptide-transferase: mraY (ATCC27039_12360).
Undecaprenyl-diphospho-N-acetylmuramoyl-L-alanyl-D-glutamyl-meso-2,6-diaminopimeloyl-D-alanyl-D-alanine <=> Undecaprenyl-diphospho-N-acetylmuramoyl-(N-acetylglucosamine)-L-alanyl-D-glutamyl-meso-2,6-diaminopimeloyl-D-alanyl-D-alanine. Undecaprenyl-diphospho-N-acetylmuramoyl-L-alanyl-D-glutamyl-meso-2,6-diaminopimeloyl-D-alanyl-D-alanine + UDP-N-acetyl-alpha-D-glucosamine <=> Undecaprenyl-diphospho-N-acetylmuramoyl-(N-acetylglucosamine)-L-alanyl-D-glutamyl-meso-2,6-diaminopimeloyl-D-alanyl-D-alanine + UDP (R05032, EC 2.4.1.227). Catalysed by UDP-N-acetylglucosamine--N-acetylmuramyl-(pentapeptide) pyrophosphoryl-undecaprenol N-acetylglucosamine transferase: murG (ATCC27039_12330).
Sucrose <=> D-Glucose + D-Fructose. Sucrose + H2O <=> D-Fructose + D-Glucose (R00801, EC 3.2.1.10, 3.2.1.20, 3.2.1.26). Catalysed by oligo-1,6-glucosidase: ATCC27039_15050; alpha-glucosidase: ATCC27039_11120, ATCC27039_13780; beta-fructofuranosidase: scrB (ATCC27039_09300).
D-Glucose <=> Sucrose. D-Glucose + Levan <=> Sucrose + Levan (R05140, EC 2.4.1.10). Catalysed by levansucrase: sacB (ATCC27039_03610).
Sucrose <=> D-Fructose. Sucrose + Amylose <=> D-Fructose + Amylose (R01823, EC 2.4.1.4). Catalysed by amylosucrase: ATCC27039_23030.
D-Glucose + ADP-glucose <=> alpha,alpha-Trehalose. ADP-glucose + D-Glucose <=> alpha,alpha-Trehalose + ADP (R08946, EC 2.4.1.245). Catalysed by trehalose synthase: ATCC27039_18780.
alpha,alpha'-Trehalose 6-phosphate <=> D-Glucose. H2O + alpha,alpha'-Trehalose 6-phosphate <=> D-Glucose + D-Glucose 6-phosphate (R00837, EC 3.2.1.93). Catalysed by trehalose-6-phosphate hydrolase: treA (ATCC27039_13330).
Cellobiose <=> D-Glucose. Cellobiose + H2O <=> 2 D-Glucose (R00306, EC 3.2.1.21). Catalysed by beta-glucosidase: ATCC27039_03080.
Cellodextrin <=> Cellobiose. Cellodextrin + (n-2) H2O <=> (n-2) D-Glucose + Cellobiose (R02887, EC 3.2.1.21). Catalysed by beta-glucosidase: ATCC27039_03080.
beta-D-Glucoside <=> D-Glucose. beta-D-Glucoside + H2O <=> D-Glucose + ROH (R03527, EC 3.2.1.21). Catalysed by beta-glucosidase: ATCC27039_03080.
UDP-glucose <=> alpha,alpha-Trehalose. UDP-glucose + D-Glucose <=> alpha,alpha-Trehalose + UDP (R11306, EC 2.4.1.245). Catalysed by trehalose synthase: ATCC27039_18780.

This pathway is Metabolic pathways - Actinomyces naeslundii.
KEGG pathway ane01100
